A KEGG organism pathway
Organism: Brucella canis RM6/66 (Prokaryotes > Bacteria > Alphaproteobacteria > Brucella)
The steps and any description are KEGG's general ones. This genome's genes are matched to them by orthology.

## Reaction sequence 1
1) (S)-Malate <=> Pyruvate + CO2. (S)-Malate + NADP+ <=> Pyruvate + CO2 + NADPH + H+ (R00216, EC 1.1.1.40). Catalysed by malate dehydrogenase (oxaloacetate-decarboxylating)(NADP+): DK60_250, DK60_251, dme (DK60_1070).
2) Pyruvate => Phosphoenolpyruvate. ATP + Pyruvate + Orthophosphate <=> AMP + Phosphoenolpyruvate + Diphosphate (R00206, EC 2.7.9.1). Catalysed by pyruvate, orthophosphate dikinase: ppdK (DK60_583).

## Reaction sequence 2 (genes listed for only part of it)
1) CO2 + D-Ribulose 1,5-bisphosphate => 3-Phospho-D-glycerate. Reaction R00024. No gene is listed for this step.
2) 3-Phospho-D-glycerate => 3-Phospho-D-glyceroyl phosphate. ATP + 3-Phospho-D-glycerate <=> ADP + 3-Phospho-D-glyceroyl phosphate (R01512, EC 2.7.2.3). Catalysed by phosphoglycerate kinase: DK60_1734.
3) 3-Phospho-D-glyceroyl phosphate => D-Glyceraldehyde 3-phosphate. D-Glyceraldehyde 3-phosphate + Orthophosphate + NAD+ <=> 3-Phospho-D-glyceroyl phosphate + NADH + H+ (R01061, EC 1.2.1.12). Catalysed by glyceraldehyde 3-phosphate dehydrogenase (phosphorylating): gap (DK60_1733).
4) D-Glyceraldehyde 3-phosphate <=> Glycerone phosphate (R01015, EC 5.3.1.1). Catalysed by triosephosphate isomerase (TIM): tpiA (DK60_1189).
5) D-Glyceraldehyde 3-phosphate + Glycerone phosphate => D-Fructose 1,6-bisphosphate. D-Fructose 1,6-bisphosphate <=> Glycerone phosphate + D-Glyceraldehyde 3-phosphate (R01068, EC 4.1.2.13). Catalysed by fructose-bisphosphate aldolase, class II: fba (DK60_2562).
6) D-Fructose 1,6-bisphosphate => D-Fructose 6-phosphate. D-Fructose 1,6-bisphosphate + H2O <=> D-Fructose 6-phosphate + Orthophosphate (R00762, EC 3.1.3.11). Catalysed by fructose-1,6-bisphosphatase I: DK60_2563; fructose-1,6-bisphosphatase II / sedoheptulose-1,7-bisphosphatase: glpX (DK60_1312).
7) D-Fructose 6-phosphate + D-Glyceraldehyde 3-phosphate <=> D-Erythrose 4-phosphate + D-Xylulose 5-phosphate (R01067, EC 2.2.1.1). Catalysed by transketolase: tkt (DK60_1732).
8) D-Erythrose 4-phosphate + Glycerone phosphate => Sedoheptulose 1,7-bisphosphate. Sedoheptulose 1,7-bisphosphate <=> Glycerone phosphate + D-Erythrose 4-phosphate (R01829, EC 4.1.2.13). Catalysed by fructose-bisphosphate aldolase, class II: fba.
9) From the product of step 7: D-Erythrose 4-phosphate + D-Fructose 6-phosphate => Sedoheptulose 7-phosphate + D-Glyceraldehyde 3-phosphate. Sedoheptulose 7-phosphate + D-Glyceraldehyde 3-phosphate <=> D-Erythrose 4-phosphate + D-Fructose 6-phosphate (R08575, EC 2.2.1.2). Catalysed by transaldolase: fsa (DK60_1796).
10) From the product of step 8: Sedoheptulose 1,7-bisphosphate => Sedoheptulose 7-phosphate. Sedoheptulose 1,7-bisphosphate + H2O <=> Sedoheptulose 7-phosphate + Orthophosphate (R01845, EC 3.1.3.11, 3.1.3.37). Catalysed by fructose-1,6-bisphosphatase II / sedoheptulose-1,7-bisphosphatase: glpX.
11) Sedoheptulose 7-phosphate + D-Glyceraldehyde 3-phosphate <=> D-Ribose 5-phosphate + D-Xylulose 5-phosphate (R01641, EC 2.2.1.1). Catalysed by transketolase: tkt.
12) D-Ribose 5-phosphate <=> D-Ribulose 5-phosphate (R01056, EC 5.3.1.6). Catalysed by ribose 5-phosphate isomerase A: rpiA (DK60_1062).
13) From the product of step 11: D-Xylulose 5-phosphate => D-Ribulose 5-phosphate. D-Ribulose 5-phosphate <=> D-Xylulose 5-phosphate (R01529, EC 5.1.3.1). Catalysed by ribulose-phosphate 3-epimerase: rpe (DK60_909).
14) D-Ribulose 5-phosphate => D-Ribulose 1,5-bisphosphate. Reaction R01523. No gene is listed for this step.

## Further reactions
Oxaloacetate => (S)-Malate. (S)-Malate + NAD+ <=> Oxaloacetate + NADH + H+ (R00342, EC 1.1.1.37). Catalysed by malate dehydrogenase: mdh (DK60_1912).
Oxaloacetate => Phosphoenolpyruvate. ATP + Oxaloacetate <=> ADP + Phosphoenolpyruvate + CO2 (R00341, EC 4.1.1.49). Catalysed by phosphoenolpyruvate carboxykinase (ATP): pckA (DK60_24).

Name of this pathway: Carbon fixation in photosynthetic organisms - Brucella canis RM6/66
KEGG pathway bcar00710
Class: Metabolism > Energy metabolism

## Modules complete in this genome
CAM (Crassulacean acid metabolism), light (M00169)
